AGORA2 Escherichia coli KTE33: Glutathione metabolism
Organism: Escherichia coli KTE33
13 reactions and 22 genes.

- L-cysteinylglycine + H2O → L-cysteine + Glycine in the cytosol. Alanyl Aminopeptidase (Cys-Gly) (EC 3.4.11.1, 3.4.11.2, 3.4.11.23, 3.4.13.-, 3.4.13.18), encoded by WEW_RS07800 or WEW_RS00565 or WEW_RS13890 or WEW_RS20870 or WEW_RS08275 or WEW_RS10990 or (WEW_RS13270 or WP_016158786.1) or (WEW_RS10990 or WEW_RS06680). Rhea 28786; KEGG R00899; MetaNetX MNXR95828.
- ATP + L-cysteine + L-glutamate → ADP + gamma-L-Glutamyl-L-cysteine + H+ + phosphate in the cytosol. Gamma-Glutamylcysteine Synthetase (EC 6.3.2.2), encoded by WP_016159592.1 or WP_016159128.1 or WEW_RS05005. Rhea 13288; KEGG R00894; MetaNetX MNXR100074.
- ATP + gamma-L-Glutamyl-L-cysteine + Glycine → ADP + Reduced glutathione + H+ + phosphate in the cytosol. Glutathione Synthetase (EC 6.3.2.3), encoded by WEW_RS03830. Rhea 13560; KEGG R00497; MetaNetX MNXR100450.
- 15(S)-HPETE(1-) + 2 Reduced glutathione ⇌ Oxidized glutathione + H2O + (15S)-15-Hydroxy-5,8,11-cis-13-trans-eicosatetraenoate in the cytosol. Glutathione: 15-HPETE oxidoreductase, encoded by WEW_RS19190 or WP_001154179.1.
- 2 Reduced glutathione + NADP+ ⇌ Oxidized glutathione + H+ + NADPH in the cytosol. glutathione disulfide reductase (EC 1.8.1.7), encoded by WEW_RS12015. MetaNetX MNXR2826.
- 2 Reduced glutathione + Hydrogen peroxide → Oxidized glutathione + 2 H2O in the cytosol. Glutathione Peroxidase (EC 1.11.1.9), encoded by (WEW_RS19190 or WP_001154179.1) or (WP_001154179.1 or WEW_RS19190). MetaNetX MNXR2828.
- (gamma-Glutamylcysteine)n-glycine + Reduced glutathione ⇌ [Glu(-Cys)]n+1-Gly + Glycine in the cytosol. Glutathione:poly(4-glutamyl-cysteinyl)glycine 4-glutamylcysteinyltransferase, encoded by WP_016159558.1.
- gamma-L-Glutamyl-L-cysteine → 5-oxoprolinate + L-cysteine in the cytosol. (5-L-Glutamyl)-L-Amino-Acid 5-Glutamyltransferase (Cyclizing) (EC 2.3.2.4), encoded by WP_001219162.1. KEGG R02743; MetaNetX MNXR105350.
- 5-oxoprolinate + ATP + 2 H2O → ADP + L-glutamate + H+ + phosphate in the cytosol. 5-Oxoproline Amidohydrolase (ATP-Hydrolysing) (Ir) (EC 3.5.2.9), encoded by WEW_RS03870 or WP_000105566.1. MetaNetX MNXR33124.
- L-3-Cyanoalanine + L-glutamate + H+ ⇌ gamma-Glutamyl-beta-cyanoalanine + H2O in the cytosol. (5-Glutamyl)-peptide:amino-acid 5-glutamyltransferase (EC 2.3.2.2), encoded by WEW_RS05400. MetaNetX MNXR74185.
- L-3-Cyanoalanine + L-glutamate + 2 H+ → gamma-Glutamyl-3-aminopropiononitrile + CO2 + H2O in the cytosol. (5-Glutamyl)-peptide:amino-acid 5-glutamyltransferase (EC 2.3.2.2), encoded by WEW_RS05400. MetaNetX MNXR79647.
- L-cysteinylglycine + L-glutamate → Reduced glutathione + H2O in the cytosol. Gamma-glutamyltransferase (EC 2.3.2.2), encoded by WEW_RS05400. MetaNetX MNXR31648.
- N1,N8-Bis(glutathionyl)spermidine + Hydroperoxide ⇌ H2O + ROH + Trypanothione disulfide in the cytosol. trypanothione:hydroperoxide oxidoreductase, encoded by WP_001068679.1.

Genes: WEW_RS05400, WEW_RS07800, WEW_RS00565, WEW_RS13890, WEW_RS20870, WEW_RS08275, WEW_RS10990, WEW_RS13270, WP_016158786.1, WEW_RS06680, WP_016159592.1, WP_016159128.1, WEW_RS05005, WEW_RS19190, WP_001154179.1, WEW_RS12015, WEW_RS03830, WEW_RS03870, WP_000105566.1, WP_016159558.1, WP_001068679.1, WP_001219162.1